A KEGG organism pathway
Organism: Acromyrmex echinatior (Panamanian leafcutter ant) (Eukaryotes > Animals > Insects > Hymenoptera)
The steps and any description are KEGG's general ones. This genome's genes are matched to them by orthology.

Reaction sequence 1
(1) Acetyl-[acyl-carrier protein] + Malonyl-[acyl-carrier protein] => Acetoacetyl-[acp]. Acetyl-[acyl-carrier protein] + Malonyl-[acyl-carrier protein] <=> Acetoacetyl-[acp] + CO2 + Acyl-carrier protein (R04355, EC 2.3.1.179, 2.3.1.85). Catalysed by fatty acid synthase, animal type: 105145358, 105145528, FASN1 (105151862), 105153178, 105153179, 105153181; 3-oxoacyl-[acyl-carrier-protein] synthase II: 105145368, 105149068, 105153180.
(2) Acetoacetyl-[acp] => (3R)-3-Hydroxybutanoyl-[acyl-carrier protein]. (3R)-3-Hydroxybutanoyl-[acyl-carrier protein] + NADP+ <=> Acetoacetyl-[acp] + NADPH + H+ (R04533, EC 2.3.1.85). Catalysed by fatty acid synthase, animal type: 105145358, 105145528, FASN1, 105153178, 105153179, 105153181.
(3) (3R)-3-Hydroxybutanoyl-[acyl-carrier protein] => But-2-enoyl-[acyl-carrier protein]. (3R)-3-Hydroxybutanoyl-[acyl-carrier protein] <=> But-2-enoyl-[acyl-carrier protein] + H2O (R04428, EC 2.3.1.85). Catalysed by fatty acid synthase, animal type: 105145358, 105145528, FASN1, 105153178, 105153179, 105153181.
(4) But-2-enoyl-[acyl-carrier protein] => Butyryl-[acp]. Butyryl-[acp] + NADP+ <=> But-2-enoyl-[acyl-carrier protein] + NADPH + H+ (R04430, EC 2.3.1.85, 1.3.1.-). Catalysed by fatty acid synthase, animal type: 105145358, 105145528, FASN1, 105153178, 105153179, 105153181; mitochondrial enoyl-[acyl-carrier protein] reductase / trans-2-enoyl-CoA reductase: 105148680.
(5) Butyryl-[acp] + Malonyl-[acyl-carrier protein] => 3-Oxohexanoyl-[acp]. Butyryl-[acp] + Malonyl-[acyl-carrier protein] <=> 3-Oxohexanoyl-[acp] + CO2 + Acyl-carrier protein (R04952, EC 2.3.1.179, 2.3.1.85). Catalysed by fatty acid synthase, animal type: 105145358, 105145528, FASN1, 105153178, 105153179, 105153181; 3-oxoacyl-[acyl-carrier-protein] synthase II: 105145368, 105149068, 105153180.
(6) 3-Oxohexanoyl-[acp] => (3R)-3-Hydroxyhexanoyl-[acyl-carrier protein]. (3R)-3-Hydroxyhexanoyl-[acyl-carrier protein] + NADP+ <=> 3-Oxohexanoyl-[acp] + NADPH + H+ (R04953, EC 2.3.1.85). Catalysed by fatty acid synthase, animal type: 105145358, 105145528, FASN1, 105153178, 105153179, 105153181.
(7) (3R)-3-Hydroxyhexanoyl-[acyl-carrier protein] => trans-Hex-2-enoyl-[acp]. (3R)-3-Hydroxyhexanoyl-[acyl-carrier protein] <=> trans-Hex-2-enoyl-[acp] + H2O (R04954, EC 2.3.1.85). Catalysed by fatty acid synthase, animal type: 105145358, 105145528, FASN1, 105153178, 105153179, 105153181.
(8) trans-Hex-2-enoyl-[acp] => Hexanoyl-[acp]. Hexanoyl-[acp] + NADP+ <=> trans-Hex-2-enoyl-[acp] + NADPH + H+ (R04956, EC 2.3.1.85, 1.3.1.-). Catalysed by fatty acid synthase, animal type: 105145358, 105145528, FASN1, 105153178, 105153179, 105153181; mitochondrial enoyl-[acyl-carrier protein] reductase / trans-2-enoyl-CoA reductase: 105148680.
(9) Hexanoyl-[acp] + Malonyl-[acyl-carrier protein] => 3-Oxooctanoyl-[acp]. Hexanoyl-[acp] + Malonyl-[acyl-carrier protein] <=> 3-Oxooctanoyl-[acp] + CO2 + Acyl-carrier protein (R04957, EC 2.3.1.179, 2.3.1.85). Catalysed by fatty acid synthase, animal type: 105145358, 105145528, FASN1, 105153178, 105153179, 105153181; 3-oxoacyl-[acyl-carrier-protein] synthase II: 105145368, 105149068, 105153180.
(10) 3-Oxooctanoyl-[acp] => (3R)-3-Hydroxyoctanoyl-[acyl-carrier protein]. (3R)-3-Hydroxyoctanoyl-[acyl-carrier protein] + NADP+ <=> 3-Oxooctanoyl-[acp] + NADPH + H+ (R04536, EC 2.3.1.85). Catalysed by fatty acid synthase, animal type: 105145358, 105145528, FASN1, 105153178, 105153179, 105153181.
(11) (3R)-3-Hydroxyoctanoyl-[acyl-carrier protein] => trans-Oct-2-enoyl-[acp]. (3R)-3-Hydroxyoctanoyl-[acyl-carrier protein] <=> trans-Oct-2-enoyl-[acp] + H2O (R04537, EC 2.3.1.85). Catalysed by fatty acid synthase, animal type: 105145358, 105145528, FASN1, 105153178, 105153179, 105153181.
(12) trans-Oct-2-enoyl-[acp] => Octanoyl-[acp]. Octanoyl-[acp] + NADP+ <=> trans-Oct-2-enoyl-[acp] + NADPH + H+ (R04959, EC 2.3.1.85, 1.3.1.-). Catalysed by fatty acid synthase, animal type: 105145358, 105145528, FASN1, 105153178, 105153179, 105153181; mitochondrial enoyl-[acyl-carrier protein] reductase / trans-2-enoyl-CoA reductase: 105148680.
(13) Octanoyl-[acp] + Malonyl-[acyl-carrier protein] => 3-Oxodecanoyl-[acp]. Octanoyl-[acp] + Malonyl-[acyl-carrier protein] <=> 3-Oxodecanoyl-[acp] + CO2 + Acyl-carrier protein (R04960, EC 2.3.1.179, 2.3.1.85). Catalysed by fatty acid synthase, animal type: 105145358, 105145528, FASN1, 105153178, 105153179, 105153181; 3-oxoacyl-[acyl-carrier-protein] synthase II: 105145368, 105149068, 105153180.
(14) 3-Oxodecanoyl-[acp] => (3R)-3-Hydroxydecanoyl-[acyl-carrier protein]. (3R)-3-Hydroxydecanoyl-[acyl-carrier protein] + NADP+ <=> 3-Oxodecanoyl-[acp] + NADPH (R04534, EC 2.3.1.85). Catalysed by fatty acid synthase, animal type: 105145358, 105145528, FASN1, 105153178, 105153179, 105153181.
(15) (3R)-3-Hydroxydecanoyl-[acyl-carrier protein] => trans-Dec-2-enoyl-[acp]. (3R)-3-Hydroxydecanoyl-[acyl-carrier protein] <=> trans-Dec-2-enoyl-[acp] + H2O (R04535, EC 2.3.1.85). Catalysed by fatty acid synthase, animal type: 105145358, 105145528, FASN1, 105153178, 105153179, 105153181.
(16) trans-Dec-2-enoyl-[acp] => Decanoyl-[acp]. Decanoyl-[acp] + NADP+ <=> trans-Dec-2-enoyl-[acp] + NADPH + H+ (R04962, EC 2.3.1.85, 1.3.1.-). Catalysed by fatty acid synthase, animal type: 105145358, 105145528, FASN1, 105153178, 105153179, 105153181; mitochondrial enoyl-[acyl-carrier protein] reductase / trans-2-enoyl-CoA reductase: 105148680.
(17) Decanoyl-[acp] + Malonyl-[acyl-carrier protein] => 3-Oxododecanoyl-[acp]. Decanoyl-[acp] + Malonyl-[acyl-carrier protein] <=> 3-Oxododecanoyl-[acp] + CO2 + Acyl-carrier protein (R04963, EC 2.3.1.179, 2.3.1.85). Catalysed by fatty acid synthase, animal type: 105145358, 105145528, FASN1, 105153178, 105153179, 105153181; 3-oxoacyl-[acyl-carrier-protein] synthase II: 105145368, 105149068, 105153180.
(18) 3-Oxododecanoyl-[acp] => (3R)-3-Hydroxydodecanoyl-[acyl-carrier protein]. (3R)-3-Hydroxydodecanoyl-[acyl-carrier protein] + NADP+ <=> 3-Oxododecanoyl-[acp] + NADPH + H+ (R04964, EC 2.3.1.85). Catalysed by fatty acid synthase, animal type: 105145358, 105145528, FASN1, 105153178, 105153179, 105153181.
(19) (3R)-3-Hydroxydodecanoyl-[acyl-carrier protein] => trans-Dodec-2-enoyl-[acp]. (3R)-3-Hydroxydodecanoyl-[acyl-carrier protein] <=> trans-Dodec-2-enoyl-[acp] + H2O (R04965, EC 2.3.1.85). Catalysed by fatty acid synthase, animal type: 105145358, 105145528, FASN1, 105153178, 105153179, 105153181.
(20) trans-Dodec-2-enoyl-[acp] => Dodecanoyl-[acyl-carrier protein]. Dodecanoyl-[acyl-carrier protein] + NADP+ <=> trans-Dodec-2-enoyl-[acp] + NADPH + H+ (R04725, EC 2.3.1.85, 1.3.1.-). Catalysed by fatty acid synthase, animal type: 105145358, 105145528, FASN1, 105153178, 105153179, 105153181; mitochondrial enoyl-[acyl-carrier protein] reductase / trans-2-enoyl-CoA reductase: 105148680.
(21) Dodecanoyl-[acyl-carrier protein] + Malonyl-[acyl-carrier protein] => 3-Oxotetradecanoyl-[acp]. Dodecanoyl-[acyl-carrier protein] + Malonyl-[acyl-carrier protein] <=> 3-Oxotetradecanoyl-[acp] + CO2 + Acyl-carrier protein (R04726, EC 2.3.1.179, 2.3.1.85). Catalysed by fatty acid synthase, animal type: 105145358, 105145528, FASN1, 105153178, 105153179, 105153181; 3-oxoacyl-[acyl-carrier-protein] synthase II: 105145368, 105149068, 105153180.
(22) 3-Oxotetradecanoyl-[acp] => (3R)-3-Hydroxytetradecanoyl-[acyl-carrier protein]. (3R)-3-Hydroxytetradecanoyl-[acyl-carrier protein] + NADP+ <=> 3-Oxotetradecanoyl-[acp] + NADPH + H+ (R04566, EC 2.3.1.85). Catalysed by fatty acid synthase, animal type: 105145358, 105145528, FASN1, 105153178, 105153179, 105153181.
(23) (3R)-3-Hydroxytetradecanoyl-[acyl-carrier protein] => trans-Tetradec-2-enoyl-[acp]. (3R)-3-Hydroxytetradecanoyl-[acyl-carrier protein] <=> trans-Tetradec-2-enoyl-[acp] + H2O (R04568, EC 2.3.1.85). Catalysed by fatty acid synthase, animal type: 105145358, 105145528, FASN1, 105153178, 105153179, 105153181.
(24) trans-Tetradec-2-enoyl-[acp] => Tetradecanoyl-[acp]. Tetradecanoyl-[acp] + NADP+ <=> trans-Tetradec-2-enoyl-[acp] + NADPH + H+ (R04967, EC 2.3.1.85, 1.3.1.-). Catalysed by fatty acid synthase, animal type: 105145358, 105145528, FASN1, 105153178, 105153179, 105153181; mitochondrial enoyl-[acyl-carrier protein] reductase / trans-2-enoyl-CoA reductase: 105148680.
(25) Tetradecanoyl-[acp] + Malonyl-[acyl-carrier protein] => 3-Oxohexadecanoyl-[acp]. Tetradecanoyl-[acp] + Malonyl-[acyl-carrier protein] <=> 3-Oxohexadecanoyl-[acp] + CO2 + Acyl-carrier protein (R04968, EC 2.3.1.179, 2.3.1.85). Catalysed by fatty acid synthase, animal type: 105145358, 105145528, FASN1, 105153178, 105153179, 105153181; 3-oxoacyl-[acyl-carrier-protein] synthase II: 105145368, 105149068, 105153180.
(26) 3-Oxohexadecanoyl-[acp] => (3R)-3-Hydroxypalmitoyl-[acyl-carrier protein]. (3R)-3-Hydroxypalmitoyl-[acyl-carrier protein] + NADP+ <=> 3-Oxohexadecanoyl-[acp] + NADPH + H+ (R04543, EC 2.3.1.85). Catalysed by fatty acid synthase, animal type: 105145358, 105145528, FASN1, 105153178, 105153179, 105153181.
(27) (3R)-3-Hydroxypalmitoyl-[acyl-carrier protein] => trans-Hexadec-2-enoyl-[acp]. (3R)-3-Hydroxypalmitoyl-[acyl-carrier protein] <=> trans-Hexadec-2-enoyl-[acp] + H2O (R04544, EC 2.3.1.85). Catalysed by fatty acid synthase, animal type: 105145358, 105145528, FASN1, 105153178, 105153179, 105153181.
(28) trans-Hexadec-2-enoyl-[acp] => Hexadecanoyl-[acp]. Hexadecanoyl-[acp] + NADP+ <=> trans-Hexadec-2-enoyl-[acp] + NADPH + H+ (R04970, EC 2.3.1.85, 1.3.1.-). Catalysed by fatty acid synthase, animal type: 105145358, 105145528, FASN1, 105153178, 105153179, 105153181; mitochondrial enoyl-[acyl-carrier protein] reductase / trans-2-enoyl-CoA reductase: 105148680.

Reaction sequence 2 (genes listed for only part of it)
(1) Palmitoyl-CoA => trans-Hexadec-2-enoyl-CoA. Palmitoyl-CoA + FAD <=> trans-Hexadec-2-enoyl-CoA + FADH2 (R01279, EC 1.3.3.6, 1.3.8.7, 1.3.8.9). Catalysed by acyl-CoA oxidase: 105143907, 105145346; acyl-CoA dehydrogenase: Mcad (105145806); very long chain acyl-CoA dehydrogenase: Acadvl (105149521).
(2) trans-Hexadec-2-enoyl-CoA <=> (S)-3-Hydroxyhexadecanoyl-CoA. (S)-3-Hydroxyhexadecanoyl-CoA <=> trans-Hexadec-2-enoyl-CoA + H2O (R04738, EC 4.2.1.17). Catalysed by enoyl-CoA hydratase: Echs1 (105149968); enoyl-CoA hydratase / long-chain 3-hydroxyacyl-CoA dehydrogenase: Mtpalpha (105152057).
(3) (S)-3-Hydroxyhexadecanoyl-CoA <=> 3-Oxopalmitoyl-CoA. (S)-3-Hydroxyhexadecanoyl-CoA + NAD+ <=> 3-Oxopalmitoyl-CoA + NADH + H+ (R04737, EC 1.1.1.211). Catalysed by enoyl-CoA hydratase / long-chain 3-hydroxyacyl-CoA dehydrogenase: Mtpalpha.
(4) 3-Oxopalmitoyl-CoA <=> Tetradecanoyl-CoA + Acetyl-CoA. Tetradecanoyl-CoA + Acetyl-CoA <=> CoA + 3-Oxopalmitoyl-CoA (R03991, EC 2.3.1.16). Catalysed by acetyl-CoA acyltransferase 2: yip2 (105155078); acetyl-CoA acyltransferase: Mtpbeta (105152757).
(5) Tetradecanoyl-CoA => trans-Tetradec-2-enoyl-CoA. Tetradecanoyl-CoA + FAD <=> trans-Tetradec-2-enoyl-CoA + FADH2 (R03990, EC 1.3.3.6, 1.3.8.7, 1.3.8.9). Catalysed by acyl-CoA oxidase: 105143907, 105145346; acyl-CoA dehydrogenase: Mcad; very long chain acyl-CoA dehydrogenase: Acadvl.
(6) trans-Tetradec-2-enoyl-CoA <=> (S)-3-Hydroxytetradecanoyl-CoA. (S)-3-Hydroxytetradecanoyl-CoA <=> trans-Tetradec-2-enoyl-CoA + H2O (R04740, EC 4.2.1.17). Catalysed by enoyl-CoA hydratase: Echs1; enoyl-CoA hydratase / long-chain 3-hydroxyacyl-CoA dehydrogenase: Mtpalpha.
(7) (S)-3-Hydroxytetradecanoyl-CoA <=> 3-Oxotetradecanoyl-CoA. (S)-3-Hydroxytetradecanoyl-CoA + NAD+ <=> 3-Oxotetradecanoyl-CoA + NADH (R04739, EC 1.1.1.211). Catalysed by enoyl-CoA hydratase / long-chain 3-hydroxyacyl-CoA dehydrogenase: Mtpalpha.
(8) 3-Oxotetradecanoyl-CoA <=> Lauroyl-CoA + Acetyl-CoA. Lauroyl-CoA + Acetyl-CoA <=> CoA + 3-Oxotetradecanoyl-CoA (R03858, EC 2.3.1.16). Catalysed by acetyl-CoA acyltransferase 2: yip2; acetyl-CoA acyltransferase: Mtpbeta.
(9) Lauroyl-CoA => 2-trans-Dodecenoyl-CoA. Lauroyl-CoA + FAD <=> 2-trans-Dodecenoyl-CoA + FADH2 (R03857, EC 1.3.3.6, 1.3.8.7). Catalysed by acyl-CoA oxidase: 105143907, 105145346; acyl-CoA dehydrogenase: Mcad.
(10) 2-trans-Dodecenoyl-CoA <=> (S)-3-Hydroxydodecanoyl-CoA. (S)-3-Hydroxydodecanoyl-CoA <=> 2-trans-Dodecenoyl-CoA + H2O (R04170, EC 4.2.1.17). Catalysed by enoyl-CoA hydratase: Echs1; enoyl-CoA hydratase / long-chain 3-hydroxyacyl-CoA dehydrogenase: Mtpalpha.
(11) (S)-3-Hydroxydodecanoyl-CoA <=> 3-Oxododecanoyl-CoA. (S)-3-Hydroxydodecanoyl-CoA + NAD+ <=> 3-Oxododecanoyl-CoA + NADH + H+ (R04741, EC 1.1.1.211). Catalysed by enoyl-CoA hydratase / long-chain 3-hydroxyacyl-CoA dehydrogenase: Mtpalpha.
(12) 3-Oxododecanoyl-CoA <=> Decanoyl-CoA + Acetyl-CoA. Decanoyl-CoA + Acetyl-CoA <=> CoA + 3-Oxododecanoyl-CoA (R04742, EC 2.3.1.16). Catalysed by acetyl-CoA acyltransferase 2: yip2; acetyl-CoA acyltransferase: Mtpbeta.
(13) Decanoyl-CoA => trans-Dec-2-enoyl-CoA. Decanoyl-CoA + FAD <=> trans-Dec-2-enoyl-CoA + FADH2 (R04754, EC 1.3.3.6, 1.3.8.7). Catalysed by acyl-CoA oxidase: 105143907, 105145346; acyl-CoA dehydrogenase: Mcad.
(14) trans-Dec-2-enoyl-CoA <=> (S)-Hydroxydecanoyl-CoA. (S)-Hydroxydecanoyl-CoA <=> trans-Dec-2-enoyl-CoA + H2O (R04744, EC 4.2.1.17). Catalysed by enoyl-CoA hydratase: Echs1; enoyl-CoA hydratase / long-chain 3-hydroxyacyl-CoA dehydrogenase: Mtpalpha.
(15) (S)-Hydroxydecanoyl-CoA <=> 3-Oxodecanoyl-CoA. (S)-Hydroxydecanoyl-CoA + NAD+ <=> 3-Oxodecanoyl-CoA + NADH + H+ (R04743, EC 1.1.1.211). Catalysed by enoyl-CoA hydratase / long-chain 3-hydroxyacyl-CoA dehydrogenase: Mtpalpha.
(16) 3-Oxodecanoyl-CoA <=> Octanoyl-CoA + Acetyl-CoA. Octanoyl-CoA + Acetyl-CoA <=> CoA + 3-Oxodecanoyl-CoA (R03778, EC 2.3.1.16). Catalysed by acetyl-CoA acyltransferase 2: yip2; acetyl-CoA acyltransferase: Mtpbeta.
(17) Octanoyl-CoA => trans-Oct-2-enoyl-CoA. Octanoyl-CoA + FAD <=> trans-Oct-2-enoyl-CoA + FADH2 (R03777, EC 1.3.3.6, 1.3.8.7). Catalysed by acyl-CoA oxidase: 105143907, 105145346; acyl-CoA dehydrogenase: Mcad.
(18) trans-Oct-2-enoyl-CoA <=> (S)-3-Hydroxyoctanoyl-CoA. (S)-3-Hydroxyoctanoyl-CoA <=> trans-Oct-2-enoyl-CoA + H2O (R04746, EC 4.2.1.17). Catalysed by enoyl-CoA hydratase: Echs1; enoyl-CoA hydratase / long-chain 3-hydroxyacyl-CoA dehydrogenase: Mtpalpha.
(19) (S)-3-Hydroxyoctanoyl-CoA <=> 3-Oxooctanoyl-CoA. (S)-3-Hydroxyoctanoyl-CoA + NAD+ <=> 3-Oxooctanoyl-CoA + NADH + H+ (R04745, EC 1.1.1.211). Catalysed by enoyl-CoA hydratase / long-chain 3-hydroxyacyl-CoA dehydrogenase: Mtpalpha.
(20) 3-Oxooctanoyl-CoA <=> Hexanoyl-CoA + Acetyl-CoA. Hexanoyl-CoA + Acetyl-CoA <=> CoA + 3-Oxooctanoyl-CoA (R04747, EC 2.3.1.16). Catalysed by acetyl-CoA acyltransferase 2: yip2; acetyl-CoA acyltransferase: Mtpbeta.
(21) Hexanoyl-CoA => trans-Hex-2-enoyl-CoA. Hexanoyl-CoA + FAD <=> trans-Hex-2-enoyl-CoA + FADH2 (R04751, EC 1.3.3.6, 1.3.8.1, 1.3.8.5, 1.3.8.7). Catalysed by acyl-CoA oxidase: 105143907, 105145346; butyryl-CoA dehydrogenase: Arc42 (105153957); acyl-CoA dehydrogenase: Mcad; short-chain 2-methylacyl-CoA dehydrogenase: 105143927.
(22) trans-Hex-2-enoyl-CoA <=> (S)-Hydroxyhexanoyl-CoA. (S)-Hydroxyhexanoyl-CoA <=> trans-Hex-2-enoyl-CoA + H2O (R04749, EC 4.2.1.17). Catalysed by enoyl-CoA hydratase: Echs1; enoyl-CoA hydratase / long-chain 3-hydroxyacyl-CoA dehydrogenase: Mtpalpha.
(23) (S)-Hydroxyhexanoyl-CoA <=> 3-Oxohexanoyl-CoA. (S)-Hydroxyhexanoyl-CoA + NAD+ <=> 3-Oxohexanoyl-CoA + NADH + H+ (R04748, EC 1.1.1.211). Catalysed by enoyl-CoA hydratase / long-chain 3-hydroxyacyl-CoA dehydrogenase: Mtpalpha.
(24) 3-Oxohexanoyl-CoA <=> Butanoyl-CoA + Acetyl-CoA. Acetyl-CoA + Butanoyl-CoA <=> CoA + 3-Oxohexanoyl-CoA (R01177, EC 2.3.1.16, 2.3.1.9). Catalysed by acetyl-CoA C-acetyltransferase: Acat2 (105146432), Acat1 (105148031); acetyl-CoA acyltransferase 2: yip2; acetyl-CoA acyltransferase: Mtpbeta.
(25) Butanoyl-CoA <=> Crotonoyl-CoA. Butanoyl-CoA + FAD <=> FADH2 + Crotonoyl-CoA (R01175, EC 1.3.3.6, 1.3.8.1, 1.3.8.7). Catalysed by acyl-CoA oxidase: 105143907, 105145346; butyryl-CoA dehydrogenase: Arc42; acyl-CoA dehydrogenase: Mcad; short-chain 2-methylacyl-CoA dehydrogenase: 105143927.
(26) Crotonoyl-CoA <=> (S)-3-Hydroxybutanoyl-CoA. (S)-3-Hydroxybutanoyl-CoA <=> Crotonoyl-CoA + H2O (R03026, EC 4.2.1.17). Catalysed by enoyl-CoA hydratase: Echs1; enoyl-CoA hydratase / long-chain 3-hydroxyacyl-CoA dehydrogenase: Mtpalpha.
(27) (S)-3-Hydroxybutanoyl-CoA <=> Acetoacetyl-CoA. Reaction R01975. No gene is listed for this step.
(28) Acetoacetyl-CoA <=> Acetyl-CoA. 2 Acetyl-CoA <=> CoA + Acetoacetyl-CoA (R00238, EC 2.3.1.16, 2.3.1.9). Catalysed by acetyl-CoA C-acetyltransferase: Acat2, Acat1; acetyl-CoA acyltransferase 2: yip2; acetyl-CoA acyltransferase: Mtpbeta.

Reaction sequence 3
(1) Acyl-CoA + Acetyl-CoA => 3-Oxoacyl-CoA. Acyl-CoA + Acetyl-CoA <=> CoA + 3-Oxoacyl-CoA (R00391, EC 2.3.1.16). Catalysed by acetyl-CoA acyltransferase 2: yip2; acetyl-CoA acyltransferase: Mtpbeta.
(2) 3-Oxoacyl-CoA => (3S)-3-Hydroxyacyl-CoA. (3S)-3-Hydroxyacyl-CoA + NAD+ <=> 3-Oxoacyl-CoA + NADH + H+ (R01778, EC 1.1.1.211). Catalysed by enoyl-CoA hydratase / long-chain 3-hydroxyacyl-CoA dehydrogenase: Mtpalpha.
(3) (3S)-3-Hydroxyacyl-CoA => trans-2,3-Dehydroacyl-CoA. (3S)-3-Hydroxyacyl-CoA <=> trans-2,3-Dehydroacyl-CoA + H2O (R02685, EC 4.2.1.17). Catalysed by enoyl-CoA hydratase: Echs1; enoyl-CoA hydratase / long-chain 3-hydroxyacyl-CoA dehydrogenase: Mtpalpha.
(4) trans-2,3-Dehydroacyl-CoA => Acyl-CoA. Acyl-CoA + NADP+ <=> trans-2,3-Dehydroacyl-CoA + NADPH + H+ (R07162, EC 1.3.1.38). Catalysed by mitochondrial enoyl-[acyl-carrier protein] reductase / trans-2-enoyl-CoA reductase: 105148680.
(5) From the substrate of step 1: Butanoyl-CoA + Acetyl-CoA <=> 3-Oxohexanoyl-CoA. Reaction R01177 (Acat2, Acat1, yip2, Mtpbeta), as in step 24 of reaction sequence 2.
(6) 3-Oxohexanoyl-CoA <=> (S)-Hydroxyhexanoyl-CoA. Reaction R04748 (Mtpalpha), as in step 23 of reaction sequence 2.
(7) (S)-Hydroxyhexanoyl-CoA <=> trans-Hex-2-enoyl-CoA. Reaction R04749 (Echs1, Mtpalpha), as in step 22 of reaction sequence 2.
(8) trans-Hex-2-enoyl-CoA => Hexanoyl-CoA. trans-Hex-2-enoyl-CoA + NADPH + H+ <=> Hexanoyl-CoA + NADP+ (R06985, EC 1.3.1.38). Catalysed by mitochondrial enoyl-[acyl-carrier protein] reductase / trans-2-enoyl-CoA reductase: 105148680.
(9) Hexanoyl-CoA + Acetyl-CoA <=> 3-Oxooctanoyl-CoA. Reaction R04747 (yip2, Mtpbeta), as in step 20 of reaction sequence 2.
(10) 3-Oxooctanoyl-CoA <=> (S)-3-Hydroxyoctanoyl-CoA. Reaction R04745 (Mtpalpha), as in step 19 of reaction sequence 2.
(11) (S)-3-Hydroxyoctanoyl-CoA <=> trans-Oct-2-enoyl-CoA. Reaction R04746 (Echs1, Mtpalpha), as in step 18 of reaction sequence 2.
(12) trans-Oct-2-enoyl-CoA => Octanoyl-CoA. Octanoyl-CoA + NADP+ <=> trans-Oct-2-enoyl-CoA + NADPH + H+ (R03776, EC 1.3.1.38). Catalysed by mitochondrial enoyl-[acyl-carrier protein] reductase / trans-2-enoyl-CoA reductase: 105148680.
(13) Octanoyl-CoA + Acetyl-CoA <=> 3-Oxodecanoyl-CoA. Reaction R03778 (yip2, Mtpbeta), as in step 16 of reaction sequence 2.
(14) 3-Oxodecanoyl-CoA <=> (S)-Hydroxydecanoyl-CoA. Reaction R04743 (Mtpalpha), as in step 15 of reaction sequence 2.
(15) (S)-Hydroxydecanoyl-CoA <=> trans-Dec-2-enoyl-CoA. Reaction R04744 (Echs1, Mtpalpha), as in step 14 of reaction sequence 2.
(16) trans-Dec-2-enoyl-CoA => Decanoyl-CoA. Decanoyl-CoA + NADP+ <=> trans-Dec-2-enoyl-CoA + NADPH + H+ (R04753, EC 1.3.1.38). Catalysed by mitochondrial enoyl-[acyl-carrier protein] reductase / trans-2-enoyl-CoA reductase: 105148680.
(17) Decanoyl-CoA + Acetyl-CoA <=> 3-Oxododecanoyl-CoA. Reaction R04742 (yip2, Mtpbeta), as in step 12 of reaction sequence 2.
(18) 3-Oxododecanoyl-CoA <=> (S)-3-Hydroxydodecanoyl-CoA. Reaction R04741 (Mtpalpha), as in step 11 of reaction sequence 2.
(19) (S)-3-Hydroxydodecanoyl-CoA <=> 2-trans-Dodecenoyl-CoA. Reaction R04170 (Echs1, Mtpalpha), as in step 10 of reaction sequence 2.
(20) 2-trans-Dodecenoyl-CoA => Lauroyl-CoA. Lauroyl-CoA + NADP+ <=> 2-trans-Dodecenoyl-CoA + NADPH + H+ (R03856, EC 1.3.1.38). Catalysed by mitochondrial enoyl-[acyl-carrier protein] reductase / trans-2-enoyl-CoA reductase: 105148680.
(21) Lauroyl-CoA + Acetyl-CoA <=> 3-Oxotetradecanoyl-CoA. Reaction R03858 (yip2, Mtpbeta), as in step 8 of reaction sequence 2.
(22) 3-Oxotetradecanoyl-CoA <=> (S)-3-Hydroxytetradecanoyl-CoA. Reaction R04739 (Mtpalpha), as in step 7 of reaction sequence 2.
(23) (S)-3-Hydroxytetradecanoyl-CoA <=> trans-Tetradec-2-enoyl-CoA. Reaction R04740 (Echs1, Mtpalpha), as in step 6 of reaction sequence 2.
(24) trans-Tetradec-2-enoyl-CoA => Tetradecanoyl-CoA. Tetradecanoyl-CoA + NADP+ <=> trans-Tetradec-2-enoyl-CoA + NADPH + H+ (R03989, EC 1.3.1.38). Catalysed by mitochondrial enoyl-[acyl-carrier protein] reductase / trans-2-enoyl-CoA reductase: 105148680.
(25) Tetradecanoyl-CoA + Acetyl-CoA <=> 3-Oxopalmitoyl-CoA. Reaction R03991 (yip2, Mtpbeta), as in step 4 of reaction sequence 2.
(26) 3-Oxopalmitoyl-CoA <=> (S)-3-Hydroxyhexadecanoyl-CoA. Reaction R04737 (Mtpalpha), as in step 3 of reaction sequence 2.
(27) (S)-3-Hydroxyhexadecanoyl-CoA <=> trans-Hexadec-2-enoyl-CoA. Reaction R04738 (Echs1, Mtpalpha), as in step 2 of reaction sequence 2.
(28) trans-Hexadec-2-enoyl-CoA => Palmitoyl-CoA. Palmitoyl-CoA + NADP+ <=> trans-Hexadec-2-enoyl-CoA + NADPH + H+ (R01278, EC 1.3.1.38). Catalysed by mitochondrial enoyl-[acyl-carrier protein] reductase / trans-2-enoyl-CoA reductase: 105148680.

Reaction sequence 4
(1) (6Z,9Z,12Z,15Z,18Z,21Z)-Tetracosahexaenoyl-CoA => (2E,6Z,9Z,12Z,15Z,18Z,21Z)-Tetracosaheptaenoyl-CoA. (6Z,9Z,12Z,15Z,18Z,21Z)-Tetracosahexaenoyl-CoA + Oxygen <=> (2E,6Z,9Z,12Z,15Z,18Z,21Z)-Tetracosaheptaenoyl-CoA + Hydrogen peroxide (R07934, EC 1.3.3.6). Catalysed by acyl-CoA oxidase: 105143907, 105145346.
(2) (2E,6Z,9Z,12Z,15Z,18Z,21Z)-Tetracosaheptaenoyl-CoA => (3R,6Z,9Z,12Z,15Z,18Z,21Z)-3-Hydroxytetracosahexaenoyl-CoA. (3R,6Z,9Z,12Z,15Z,18Z,21Z)-3-Hydroxytetracosahexaenoyl-CoA <=> (2E,6Z,9Z,12Z,15Z,18Z,21Z)-Tetracosaheptaenoyl-CoA + H2O (R07935, EC 4.2.1.119). Catalysed by (3R)-3-hydroxyacyl-CoA dehydrogenase / 3a,7a,12a-trihydroxy-5b-cholest-24-enoyl-CoA hydratase / enoyl-CoA hydratase 2: Mfe2 (105149946).
(3) (3R,6Z,9Z,12Z,15Z,18Z,21Z)-3-Hydroxytetracosahexaenoyl-CoA => (6Z,9Z,12Z,15Z,18Z,21Z)-3-Oxotetracosahexaenoyl-CoA. (3R,6Z,9Z,12Z,15Z,18Z,21Z)-3-Hydroxytetracosahexaenoyl-CoA + NAD+ <=> (6Z,9Z,12Z,15Z,18Z,21Z)-3-Oxotetracosahexaenoyl-CoA + NADH + H+ (R07936, EC 1.1.1.-). Catalysed by (3R)-3-hydroxyacyl-CoA dehydrogenase / 3a,7a,12a-trihydroxy-5b-cholest-24-enoyl-CoA hydratase / enoyl-CoA hydratase 2: Mfe2.
(4) (6Z,9Z,12Z,15Z,18Z,21Z)-3-Oxotetracosahexaenoyl-CoA => (4Z,7Z,10Z,13Z,16Z,19Z)-Docosahexaenoyl-CoA. (4Z,7Z,10Z,13Z,16Z,19Z)-Docosahexaenoyl-CoA + Acetyl-CoA <=> CoA + (6Z,9Z,12Z,15Z,18Z,21Z)-3-Oxotetracosahexaenoyl-CoA (R07937, EC 2.3.1.176). Catalysed by sterol carrier protein 2: ScpX (105153563).
(5) New starting compound: (6Z,9Z,12Z,15Z,18Z)-Tetracosapentaenoyl-CoA => (2E,6Z,9Z,12Z,15Z,18Z)-Tetracosahexaenoyl-CoA. (6Z,9Z,12Z,15Z,18Z)-Tetracosapentaenoyl-CoA + Oxygen <=> (2E,6Z,9Z,12Z,15Z,18Z)-Tetracosahexaenoyl-CoA + Hydrogen peroxide (R07950, EC 1.3.3.6). Catalysed by acyl-CoA oxidase: 105143907, 105145346.
(6) (2E,6Z,9Z,12Z,15Z,18Z)-Tetracosahexaenoyl-CoA => (3R,6Z,9Z,12Z,15Z,18Z)-3-Hydroxytetracosapentaenoyl-CoA. (3R,6Z,9Z,12Z,15Z,18Z)-3-Hydroxytetracosapentaenoyl-CoA <=> (2E,6Z,9Z,12Z,15Z,18Z)-Tetracosahexaenoyl-CoA + H2O (R07951, EC 4.2.1.119). Catalysed by (3R)-3-hydroxyacyl-CoA dehydrogenase / 3a,7a,12a-trihydroxy-5b-cholest-24-enoyl-CoA hydratase / enoyl-CoA hydratase 2: Mfe2.
(7) (3R,6Z,9Z,12Z,15Z,18Z)-3-Hydroxytetracosapentaenoyl-CoA => (6Z,9Z,12Z,15Z,18Z)-3-Oxotetracosapentaenoyl-CoA. (3R,6Z,9Z,12Z,15Z,18Z)-3-Hydroxytetracosapentaenoyl-CoA + NAD+ <=> (6Z,9Z,12Z,15Z,18Z)-3-Oxotetracosapentaenoyl-CoA + NADH + H+ (R07952, EC 1.1.1.-). Catalysed by (3R)-3-hydroxyacyl-CoA dehydrogenase / 3a,7a,12a-trihydroxy-5b-cholest-24-enoyl-CoA hydratase / enoyl-CoA hydratase 2: Mfe2.
(8) (6Z,9Z,12Z,15Z,18Z)-3-Oxotetracosapentaenoyl-CoA => (4Z,7Z,10Z,13Z,16Z)-Docosapentaenoyl-CoA. (4Z,7Z,10Z,13Z,16Z)-Docosapentaenoyl-CoA + Acetyl-CoA <=> CoA + (6Z,9Z,12Z,15Z,18Z)-3-Oxotetracosapentaenoyl-CoA (R07953, EC 2.3.1.176). Catalysed by sterol carrier protein 2: ScpX.

Reaction sequence 5
(1) Acetyl-CoA => Malonyl-CoA. ATP + Acetyl-CoA + HCO3- <=> ADP + Orthophosphate + Malonyl-CoA (R00742, EC 6.4.1.2). Catalysed by acetyl-CoA carboxylase / biotin carboxylase 1: ACC (105149727).
(2) Malonyl-CoA => Malonyl-[acyl-carrier protein]. Malonyl-CoA + Acyl-carrier protein <=> CoA + Malonyl-[acyl-carrier protein] (R01626, EC 2.3.1.39, 2.3.1.85). Catalysed by [acyl-carrier-protein] S-malonyltransferase: beg (105152013); fatty acid synthase, animal type: 105145358, 105145528, FASN1, 105153178, 105153179, 105153181.
(3) From the substrate of step 1: Acetyl-CoA => Acetyl-[acyl-carrier protein]. Acetyl-CoA + Acyl-carrier protein <=> CoA + Acetyl-[acyl-carrier protein] (R01624, EC 2.3.1.85). Catalysed by fatty acid synthase, animal type: 105145358, 105145528, FASN1, 105153178, 105153179, 105153181.
(4) Acetyl-[acyl-carrier protein] + Malonyl-[acyl-carrier protein] => Acetoacetyl-[acp]. Reaction R04355 (105145358, 105145528, FASN1, 105153178, 105153179, 105153181, 105145368, 105149068, 105153180), as in step 1 of reaction sequence 1.

Further reactions
- Hexadecanoic acid => Palmitoyl-CoA. ATP + Hexadecanoic acid + CoA <=> AMP + Palmitoyl-CoA + Diphosphate (R01280, EC 6.2.1.3). Catalysed by long-chain-fatty-acid---CoA ligase: 105144665, Acsl (105150223); long-chain-fatty-acid---CoA ligase: 105150839, 105150840, 105150841.
- Hexadecanoyl-[acp] => Hexadecanoic acid. Hexadecanoyl-[acp] + H2O <=> Acyl-carrier protein + Hexadecanoic acid (R01706, EC 2.3.1.85). Catalysed by fatty acid synthase, animal type: 105145358, 105145528, FASN1, 105153178, 105153179, 105153181.
- Hexadecanoyl-[acp] => 3-Oxostearoyl-[acp]. Hexadecanoyl-[acp] + Malonyl-[acyl-carrier protein] <=> 3-Oxostearoyl-[acp] + Acyl-carrier protein + CO2 (R07762, EC 2.3.1.179, 2.3.1.199). Catalysed by 3-oxoacyl-[acyl-carrier-protein] synthase II: 105145368, 105149068, 105153180; elongation of very long chain fatty acids protein 6: 105145850.
- Palmitoyl-CoA => Hexadecanoic acid. Palmitoyl-CoA + H2O <=> CoA + Hexadecanoic acid (R01274, EC 3.1.2.22). Catalysed by palmitoyl-protein thioesterase: Ppt1 (105143182), Ppt2 (105151311).
- Palmitoyl-CoA => 3-Oxostearoyl-CoA. Malonyl-CoA + Palmitoyl-CoA <=> 3-Oxostearoyl-CoA + CoA + CO2 (R07758, EC 2.3.1.199). Catalysed by elongation of very long chain fatty acids protein 6: 105145850.
- 3-Oxostearoyl-CoA => 3-Hydroxyoctadecanoyl-CoA. 3-Oxostearoyl-CoA + NADPH + H+ <=> 3-Hydroxyoctadecanoyl-CoA + NADP+ (R07759, EC 1.1.1.330). Catalysed by 17beta-estradiol 17-dehydrogenase / very-long-chain 3-oxoacyl-CoA reductase: 105150708, 105152599, 105153059.
- 3-Hydroxyoctadecanoyl-CoA => (2E)-Octadecenoyl-CoA. 3-Hydroxyoctadecanoyl-CoA <=> (2E)-Octadecenoyl-CoA + H2O (R07760, EC 4.2.1.134). Catalysed by very-long-chain (3R)-3-hydroxyacyl-CoA dehydratase: Hacd2 (105148293), Hacd1 (105153349).
- (2E)-Octadecenoyl-CoA => Stearoyl-CoA. (2E)-Octadecenoyl-CoA + NADPH + H+ <=> Stearoyl-CoA + NADP+ (R07761, EC 1.3.1.93). Catalysed by very-long-chain enoyl-CoA reductase: 105153980.
- Links Stearoyl-CoA and Oleoyl-CoA. Stearoyl-CoA + 2 Ferrocytochrome b5 + Oxygen + 2 H+ <=> Oleoyl-CoA + 2 Ferricytochrome b5 + 2 H2O (R02222, EC 1.14.19.1). Catalysed by stearoyl-CoA desaturase (Delta-9 desaturase): 105143398, 105145435, 105145986, 105145993, 105146002, 105146014, 105146019, 105146050, 105146097, 105146117, 105146129, 105146135, 105146964.
- L-Palmitoylcarnitine => Palmitoyl-CoA. Palmitoyl-CoA + L-Carnitine <=> CoA + L-Palmitoylcarnitine (R01923, EC 2.3.1.21). Catalysed by carnitine O-palmitoyltransferase 1, liver isoform: whd (105149369); carnitine O-palmitoyltransferase 2: CPT2 (105148003).

Other genes on the map
- 105146422: elongation of very long chain fatty acids protein AAEL008004-like [K10249; EC 2.3.1.199]
- 105150634: elongation of very long chain fatty acids protein 4-like [K10249; EC 2.3.1.199]
- 105144501: elongation of very long chain fatty acids protein AAEL008004-like isoform X1 [K10250; EC 2.3.1.199]
- 105146021: elongation of very long chain fatty acids protein AAEL008004 isoform X1 [K10250; EC 2.3.1.199]
- 105146624: elongation of very long chain fatty acids protein AAEL008004 [K10250; EC 2.3.1.199]
- 105146627: elongation of very long chain fatty acids protein AAEL008004-like isoform X1 [K10250; EC 2.3.1.199]
- 105146630: elongation of very long chain fatty acids protein AAEL008004-like [K10250; EC 2.3.1.199]
- 105147399: elongation of very long chain fatty acids protein AAEL008004-like [K10250; EC 2.3.1.199]
- 105151913: elongation of very long chain fatty acids protein AAEL008004 [K10250; EC 2.3.1.199]
- 105153687: elongation of very long chain fatty acids protein 7-like [K10250; EC 2.3.1.199]
- 105154038: elongation of very long chain fatty acids protein 7-like isoform X1 [K10250; EC 2.3.1.199]
- 105146179: estradiol 17-beta-dehydrogenase 8 isoform X1 [K13370; EC 1.1.1.62, 1.1.1.239]

Name of this pathway: Fatty acid metabolism - Acromyrmex echinatior (Panamanian leafcutter ant)
KEGG pathway aec01212
Class: Pathway map

Modules complete in this genome
- beta-Oxidation, acyl-CoA synthesis (M00086)
- Fatty acid elongation in endoplasmic reticulum (M00415)
- Fatty acid biosynthesis, initiation (M00082)
- Fatty acid biosynthesis, elongation (M00083)
- Fatty acid elongation in mitochondria (M00085)
- beta-Oxidation (M00087)
- beta-Oxidation, peroxisome, VLCFA (M00861)
